Glycerophospholipid metabolism - Stenotrophomonas sp. ASS1
KEGG pathway stes00564
Organism: Stenotrophomonas sp. ASS1 (Prokaryotes > Bacteria > other Gammaproteobacteria > Stenotrophomonas)
Genes are placed on KEGG's reference pathway by orthology. The organism may not use every step.
Class: Metabolism > Lipid metabolism

Phosphatidylethanolamine (PE) biosynthesis, PA => PS => PE (module M00093, complete in this genome):
1. Phosphatidate => CDP-diacylglycerol. CTP + Phosphatidate <=> Diphosphate + CDP-diacylglycerol (R01799, EC 2.7.7.41). Catalysed by phosphatidate cytidylyltransferase: MG068_06290, MG068_18900.
2. CDP-diacylglycerol => Phosphatidylserine. CDP-diacylglycerol + L-Serine <=> CMP + Phosphatidylserine (R01800, EC 2.7.8.8). Catalysed by CDP-diacylglycerol---serine O-phosphatidyltransferase: pssA (MG068_02665), MG068_12685.
3. Phosphatidylserine => Phosphatidylethanolamine. Phosphatidylserine <=> Phosphatidylethanolamine + CO2 (R02055, EC 4.1.1.65). Catalysed by phosphatidylserine decarboxylase: MG068_14775.

Further reactions:
- 1,2-Diacyl-sn-glycerol => Phosphatidate. ATP + 1,2-Diacyl-sn-glycerol <=> ADP + Phosphatidate (R02240, EC 2.7.1.107). Catalysed by diacylglycerol kinase (ATP): MG068_03285, MG068_11855.
- Phosphatidylcholine => Choline phosphate + 1,2-Diacyl-sn-glycerol. Phosphatidylcholine + H2O <=> 1,2-Diacyl-sn-glycerol + Choline phosphate (R01312, EC 3.1.4.3). Catalysed by phospholipase C: MG068_07605.
- Phosphatidylcholine => 1-Acyl-sn-glycero-3-phosphocholine. Phosphatidylcholine + H2O <=> 1-Acyl-sn-glycero-3-phosphocholine + Fatty acid (R01315, EC 3.1.1.4). Catalysed by phospholipase A1/A2: MG068_13725.
- Phosphatidylcholine => 2-Acyl-sn-glycero-3-phosphocholine. Phosphatidylcholine + H2O <=> 2-Acyl-sn-glycero-3-phosphocholine + Fatty acid (R01316, EC 3.1.1.32). Catalysed by phospholipase A1/A2: MG068_13725.
- sn-Glycero-3-phosphocholine => sn-Glycerol 3-phosphate + Choline. sn-Glycero-3-phosphocholine + H2O <=> Choline + sn-Glycerol 3-phosphate (R01030, EC 3.1.4.46). Catalysed by glycerophosphoryl diester phosphodiesterase: MG068_20950.
- sn-Glycerol 3-phosphate <=> Glycerone phosphate. sn-Glycerol 3-phosphate + NAD+ <=> Glycerone phosphate + NADH + H+ (R00842, EC 1.1.1.94). Catalysed by glycerol-3-phosphate dehydrogenase (NAD(P)+): MG068_00625.
- sn-Glycerol 3-phosphate <=> Glycerone phosphate. sn-Glycerol 3-phosphate + NADP+ <=> Glycerone phosphate + NADPH + H+ (R00844, EC 1.1.1.94). Catalysed by glycerol-3-phosphate dehydrogenase (NAD(P)+): MG068_00625.
- sn-Glycerol 3-phosphate <=> Glycerone phosphate. sn-Glycerol 3-phosphate + FAD <=> Glycerone phosphate + FADH2 (R00848, EC 1.1.5.3). Catalysed by glycerol-3-phosphate dehydrogenase: MG068_18230.
- sn-Glycerol 3-phosphate => 1-Acyl-sn-glycerol 3-phosphate. sn-Glycerol 3-phosphate + Acyl-CoA <=> 1-Acyl-sn-glycerol 3-phosphate + CoA (R00851, EC 2.3.1.15). Catalysed by glycerol-3-phosphate O-acyltransferase: MG068_00255.
- Phosphatidylserine => 2-Acyl-sn-glycero-3-phosphoserine. Phosphatidylserine + H2O <=> 2-Acyl-sn-glycero-3-phosphoserine + Fatty acid (R04034, EC 3.1.1.32). Catalysed by phospholipase A1/A2: MG068_13725.
- Phosphatidylethanolamine => Ethanolamine phosphate + 1,2-Diacyl-sn-glycerol. Phosphatidylethanolamine + H2O <=> 1,2-Diacyl-sn-glycerol + Ethanolamine phosphate (R02052, EC 3.1.4.3). Catalysed by phospholipase C: MG068_07605.
- Phosphatidylethanolamine => 1-Acyl-sn-glycero-3-phosphoethanolamine. Phosphatidylethanolamine + H2O <=> 1-Acyl-sn-glycero-3-phosphoethanolamine + Fatty acid (R02053, EC 3.1.1.4). Catalysed by phospholipase A1/A2: MG068_13725.
- sn-Glycero-3-phosphoethanolamine => Ethanolamine + sn-Glycerol 3-phosphate. sn-Glycero-3-phosphoethanolamine + H2O <=> Ethanolamine + sn-Glycerol 3-phosphate (R01470, EC 3.1.4.46). Catalysed by glycerophosphoryl diester phosphodiesterase: MG068_20950.
- Phosphatidylethanolamine => 2-Acyl-sn-glycero-3-phosphoethanolamine. Phosphatidylethanolamine + H2O <=> 2-Acyl-sn-glycero-3-phosphoethanolamine + Fatty acid (R02054, EC 3.1.1.32). Catalysed by phospholipase A1/A2: MG068_13725.
- CDP-diacylglycerol => Phosphatidate. CDP-diacylglycerol + H2O <=> CMP + Phosphatidate (R01797, EC 3.6.1.26). Catalysed by CDP-diacylglycerol pyrophosphatase: MG068_12325.
- CDP-diacylglycerol => Phosphatidylglycerophosphate. CDP-diacylglycerol + sn-Glycerol 3-phosphate <=> CMP + Phosphatidylglycerophosphate (R01801, EC 2.7.8.5). Catalysed by CDP-diacylglycerol---glycerol-3-phosphate 3-phosphatidyltransferase: pgsA (MG068_07065).
- Phosphatidylglycerol => 1,2-Diacyl-sn-glycerol + 1,2-Diacyl-sn-glycerol. Phosphatidylglycerol + H2O <=> 1,2-Diacyl-sn-glycerol + sn-Glycerol 3-phosphate (R02027, EC 3.1.4.3). Catalysed by phospholipase C: MG068_07605.
- Phosphatidylglycerol => Cardiolipin. 2 Phosphatidylglycerol <=> Cardiolipin + Glycerol (R07390, EC 2.7.8.-). Catalysed by cardiolipin synthase A/B: cls (MG068_00060), cls (MG068_20470).
- Phosphatidylglycerol => Cardiolipin. Phosphatidylglycerol + Phosphatidylethanolamine <=> Cardiolipin + Ethanolamine (R11062, EC 2.7.8.-). Catalysed by cardiolipin synthase C: MG068_15240.

Modules complete in this genome:
- Phosphatidylethanolamine (PE) biosynthesis, PA => PS => PE (M00093)
